NAD metabolism in Streptococcus pneumoniae GA44500
Subsystem of AGORA2 Streptococcus pneumoniae GA44500, a genome-scale metabolic model of Streptococcus pneumoniae GA44500, version 2.01. It holds 11 reactions and 9 genes.

reaction | equation | compartment | EC | gene rule | PMID
NAD Kinase | ATP + NAD+ → ADP + H+ + NADP+ | cytosol | 2.7.1.23 | SPAR85_RS09360 | -
NAD kinase (dTTP) | dTTP + NAD+ → dTDP + H+ + NADP+ | cytosol | 2.7.1.23 | SPAR85_RS09360 | -
Nicotinate-Nucleotide Diphosphorylase (Carboxylating) | 2 H+ + 5-Phospho-alpha-D-ribose 1-diphosphate + quinolinate(2-) → CO2 + Nicotinate D-ribonucleotide + Diphosphate | cytosol | 2.4.2.19 | 760826.3.2141.peg | -
Nicotinate-Nucleotide Adenylyltransferase | ATP + H+ + Nicotinate D-ribonucleotide → Deamino-NAD+ + Diphosphate | cytosol | 2.7.7.1, 2.7.7.18 | 760826.3.1849_4.peg | -
NAD synthase (nh3) | ATP + Deamino-NAD+ + Ammonium → AMP + H+ + NAD+ + Diphosphate | cytosol | 6.3.1.5, 6.3.5.1 | 760826.3.1466.peg | -
Nicotinate-nucleotide dimethylbenzimidazole phosphoribosyltransferase | 5,6-Dimethylbenzimidazole + Nicotinate D-ribonucleotide → N1-(5-Phospho-alpha-D-ribosyl)-5,6-dimethylbenzimidazole + H+ + Nicotinate | cytosol | 2.4.2.21 | - | -
NAPRTase | H+ + Nicotinate + 5-Phospho-alpha-D-ribose 1-diphosphate → Nicotinate D-ribonucleotide + Diphosphate | cytosol | 2.4.2.11 | SPAR85_RS10640 | -
nucleotide phosphatase | H+ + Nicotinate + alpha-D-Ribose 1-phosphate ⇌ Nicotinate D-ribonucleoside + phosphate | cytosol | 2.4.2.1 | SPAR85_RS08015 or SPAR85_RS08035 | -
NADH peroxidase | Hydrogen peroxide + H+ + NADH → 2 H2O + NAD+ | cytosol | - | SPAR85_RS10860 | -
Purine-Nucleoside Phosphorylase | phosphate + N-Ribosylnicotinamide ⇌ H+ + Nicotinamide + alpha-D-Ribose 1-phosphate | cytosol | 2.4.2.-, 2.4.2.1 | (SPAR85_RS08015 or SPAR85_RS08035) or SPAR85_RS08015 | -
nicotinamidase | H2O + Nicotinamide → Nicotinate + Ammonium | cytosol | 3.5.1.19 | SPAR85_RS11670 | -

Genes: SPAR85_RS09360, 760826.3.1466.peg, SPAR85_RS10640, SPAR85_RS11670, 760826.3.1849_4.peg, 760826.3.2141.peg, SPAR85_RS08015, SPAR85_RS08035, SPAR85_RS10860